Cofactor and Prosthetic Group Biosynthesis in Synechocystis sp. PCC 6803 substr. Kazusa
Subsystem of No description (dengxiao01/model_contorl), a genome-scale metabolic model of Synechocystis sp. PCC 6803 substr. Kazusa. It holds 39 reactions and 38 genes.
The model file names no subsystems; reactions are grouped by the subsystem or pathway that their identifiers have in BiGG, VMH, KEGG or MetaCyc, so a group may be only a fragment of its pathway.

- H(+) + ADP + glutathione + phosphate <=> glycine + ATP + L-gamma-glutamyl-L-cysteine in the generic compartment 1. mnxr100450 (EC 6.3.2.3), encoded by gshB;slr1238. Rhea 13557, 13558; KEGG R00497; MetaNetX MNXR100450.
- pyridoxal 5'-phosphate + H2O2 <=> pyridoxine 5'-phosphate + O2 in the generic compartment 1. mnxr102438 (EC 1.4.3.5), encoded by pdxH;fprA;sll1440. Rhea 15149, 15150; KEGG R00278; MetaNetX MNXR102438.
- CO2 + (R)-4'-phosphopantetheine <=> H(+) + N-[(R)-4-phosphopantothenoyl]-L-cysteine in the generic compartment 1. mnxr103098 (EC 4.1.1.36), encoded by coaBC;dfp;sll0250. Rhea 16793, 16794; KEGG R03269; MetaNetX MNXR103098.
- CMP + diphosphate + H(+) + N-[(R)-4-phosphopantothenoyl]-L-cysteine <=> CTP + (R)-4'-phosphopantothenate + L-cysteine in the generic compartment 1. mnxr188696 (EC 6.3.2.5), encoded by coaBC;dfp;sll0250. Rhea 19397, 19398; KEGG R04231; MetaNetX MNXR188696.
- H(+) + ADP + (R)-4'-phosphopantothenate <=> ATP + (R)-pantothenate in the generic compartment 1. mnxr103050 (EC 2.7.1.33), encoded by coaX;slr0812. Rhea 16373, 16374; KEGG R03018; MetaNetX MNXR103050.
- diphosphate + H(+) + AMP + (R)-pantothenate <=> beta-alanine + ATP + (R)-pantoate in the generic compartment 1. mnxr102345 (EC 6.3.2.1), encoded by panC/cmk;panC/kcy;sll1249. Rhea 10912, 10913; KEGG R02473; MetaNetX MNXR102345.
- L-aspartate + H(+) <=> CO2 + beta-alanine in the generic compartment 1. mnxr96077 (EC 4.1.1.11, 4.1.1.15), encoded by panD;sll0892. Rhea 19497, 19498; KEGG R00489; MetaNetX MNXR96077.
- H(+) + quinolinate + phosphate + 2 H2O <=> iminosuccinate + dihydroxyacetone phosphate in the generic compartment 1. mnxr103400 (EC 2.5.1.72), encoded by nadA;sll0622. Rhea 25888, 25889; KEGG R04292; MetaNetX MNXR103400.
- L-aspartate + O2 <=> iminosuccinate + H2O2 in the generic compartment 1. mnxr96094 (EC 1.4.3.16), encoded by nadB;sll0631. Rhea 25876, 25877; KEGG R00481; MetaNetX MNXR96094.
- CO2 + 5-enolpyruvoyl-6-hydroxy-2-succinyl-cyclohex-3-ene-1-carboxylate <=> H(+) + 2-oxoglutarate + isochorismate in the generic compartment 1. mnxr146404 (EC 2.2.1.9), encoded by menD;sll0603. Rhea 25593, 25594; KEGG R08165; MetaNetX MNXR146404.
- NADH + H(+) + S-formylglutathione <=> S-(hydroxymethyl)glutathione + NAD(+) in the generic compartment 1. mnxr146812 (EC 1.-.-.-, 1.1.1.1, 1.1.1.284), encoded by frmA;sll0990. Rhea 19985, 19986; KEGG R06983; MetaNetX MNXR146812.
- H(+) + ADP + NADP(+) <=> ATP + NAD(+) in the generic compartment 1. mnxr101882 (EC 2.7.1.23), encoded by nadK1;slr0400 or nadK2;sll1415. Rhea 18629, 18630; KEGG R00104; MetaNetX MNXR101882.
- diphosphate + 7,8-dihydropteroate <=> 4-aminobenzoate + (7,8-dihydropterin-6-yl)methyl diphosphate in the generic compartment 1. mnxr151976 (EC 2.5.1.15), encoded by folP;slr2026. Rhea 19949, 19950; KEGG R03067; MetaNetX MNXR151976.
- adenosylcob(III)inamide-GDP + alpha-ribazole <=> GMP + adenosylcob(III)alamin + H(+) in the generic compartment 1. mnxr152878 (EC 2.7.8.26), encoded by cobS;slr0636. Rhea 16049, 16050; KEGG R05223; MetaNetX MNXR152878.
- 4-CDP-2-C-methyl-D-erythritol 2-phosphate + H(+) + ADP <=> ATP + 4-CDP-2-C-methyl-D-erythritol in the generic compartment 1. mnxr153163 (EC 2.7.1.148), encoded by ispE;sll0711. Rhea 18437, 18438; KEGG R05634; MetaNetX MNXR153163.
- H(+) + 1-deoxy-D-xylulose 5-phosphate + NADPH <=> NADP(+) + 2-C-methyl-D-erythritol 4-phosphate in the generic compartment 1. mnxr153413 (EC 1.1.1.267), encoded by dxr;sll0019. Rhea 13717, 13718; KEGG R05688; MetaNetX MNXR153413.
- 7-aminomethyl-7-carbaguanine + 2 NADP(+) <=> 3 H(+) + 7-cyano-7-deazaguanine + 2 NADPH in the generic compartment 1. mnxr183202 (EC 1.7.1.13), encoded by queF;slr0711. Rhea 13409, 13410; KEGG R07605; MetaNetX MNXR183202.
- H(+) + ADP + 7-cyano-7-deazaguanine + phosphate + H2O <=> ATP + NH4(+) + 7-carboxy-7-deazaguanine in the generic compartment 1. mnxr173887 (EC 6.3.4.20), encoded by queC;slr0527. Rhea 27982, 27983; KEGG R09978; MetaNetX MNXR173887.
- hydroxymethylbilane + 4 NH4(+) <=> 4 porphobilinogen + H2O in the generic compartment 1. mnxr100658 (EC 2.5.1.61, 4.3.1.8), encoded by hemC;slr1887. Rhea 13185, 13186; KEGG R00084; MetaNetX MNXR100658.
- H(+) + porphobilinogen + 2 H2O <=> 2 5-aminolevulinate in the generic compartment 1. mnxr103095 (EC 4.2.1.24), encoded by hemB;sll1994. Rhea 24064, 24065; KEGG R00036; MetaNetX MNXR103095.
- (S)-4-amino-5-oxopentanoate <=> 5-aminolevulinate in the generic compartment 1. mnxr99850 (EC 5.4.3.8), encoded by hemL;gsa;sll0017. Rhea 14265, 14266; KEGG R02272; MetaNetX MNXR99850.
- pyridoxal 5'-phosphate + NH4(+) + H2O2 <=> pyridoxamine 5'-phosphate + O2 + H2O in the generic compartment 1. mnxr103355 (EC 1.4.3.5), encoded by pdxH;fprA;sll1440. Rhea 15817, 15818; KEGG R00277; MetaNetX MNXR103355.
- H(+) + 6-carboxy-5,6,7,8-tetrahydropterin <=> NH4(+) + 7-carboxy-7-deazaguanine in the generic compartment 1. mnxr183276 (EC 4.3.99.3), encoded by queE;sll2011. Rhea 27974, 27975; KEGG R10002; MetaNetX MNXR183276.
- 5-amino-6-(5-phospho-D-ribitylamino)uracil + NADP(+) <=> 5-amino-6-(5-phospho-D-ribosylamino)uracil + H(+) + NADPH in the generic compartment 1. mnxr95898 (EC 1.1.1.193), encoded by ribD;slr0066. Rhea 17845, 17846; KEGG R03458; MetaNetX MNXR95898.
- 1,4-dihydroxy-2-naphthoyl-CoA + H2O <=> H(+) + 1,4-dihydroxy-2-naphthoate + CoA in the generic compartment 1. mnxr159798 (EC 3.1.2.28), encoded by slr0204. Rhea 26309, 26310; KEGG R07262; MetaNetX MNXR159798.
- (6R)-5,10-methylene-5,6,7,8-tetrahydrofolate + 3-methyl-2-oxobutanoate + H2O <=> (6S)-5,6,7,8-tetrahydrofolate + 2-dehydropantoate in the generic compartment 1. mnxr188445 (EC 2.1.2.11), encoded by panB;slr0526. Rhea 11824, 11825; KEGG R01226; MetaNetX MNXR188445.
- 5-phospho-alpha-D-ribose 1-diphosphate + 2 H(+) + quinolinate <=> nicotinate beta-D-ribonucleotide + diphosphate + CO2 in the generic compartment 1. mnxr188515 (EC 2.4.2.19), encoded by nadC;slr0936. Rhea 12733, 12734; KEGG R03348; MetaNetX MNXR188515.
- GDP + diphosphate + H(+) <=> guanosine 3',5'-bis(diphosphate) + H2O in the generic compartment 1. mnxr188692 (EC 3.1.7.2), encoded by spoT;slr1325. Rhea 14253, 14254; KEGG R00336; MetaNetX MNXR188692.
- 4-amino-2-methyl-5-(diphosphooxymethyl)pyrimidine + H(+) + 4-methyl-5-(2-phosphooxyethyl)-thiazole <=> diphosphate + thiamine phosphate in the generic compartment 1. mnxr188922 (EC 2.5.1.3), encoded by thiE;sll0635. Rhea 22328, 22329; KEGG R03223; MetaNetX MNXR188922.
- GTP + H2O <=> H(+) + 7,8-dihydroneopterin 3'-triphosphate + formate in the generic compartment 1. mnxr189646 (EC 3.5.4.16), encoded by folE;slr0426. Rhea 17473, 17474; KEGG R00424; MetaNetX MNXR189646.
- 2 H(+) + 6-carboxy-5,6,7,8-tetrahydropterin + triphosphate + acetaldehyde <=> 7,8-dihydroneopterin 3'-triphosphate + H2O in the generic compartment 1. mnxr95095 (EC 4.1.2.50), encoded by queD;slr0078. Rhea 27966, 27967; KEGG R09959; MetaNetX MNXR95095.
- Mo-molybdopterin + AMP + H2O <=> H(+) + adenylyl-molybdopterin + molybdate in the generic compartment 1. mnxr190076 (EC 2.10.1.1), encoded by moeA;slr0900. Rhea 35047, 35048; MetaNetX MNXR190076.
- 3'-dephospho-CoA + ATP <=> H(+) + ADP + CoA in the generic compartment 1. mnxr190944 (EC 2.7.1.24), encoded by coaE;slr0553. Rhea 18245, 18246; KEGG R00130; MetaNetX MNXR190944.
- (4R,5S)-dethiobiotin + 3 H(+) + ADP + phosphate <=> (7R,8S)-7,8-diammoniononanoate + CO2 + ATP in the generic compartment 1. mnxr97180 (EC 6.3.3.3), encoded by bioD;slr0523. Rhea 15805, 15806; KEGG R03182; MetaNetX MNXR97180.
- protoporphyrin IX + Fe(2+) <=> 2 H(+) + heme b in the generic compartment 1. mnxr99471 (EC 4.99.1.1), encoded by hemH;slr0839. Rhea 22584, 22585; KEGG R00310; MetaNetX MNXR99471.
- (2E,6E)-farnesyl diphosphate + heme b + H2O <=> Fe(II)-heme o + diphosphate in the generic compartment 1. mnxr115959 (EC 2.5.1.-, 2.5.1.141), encoded by ctaB;sll1899. Rhea 28070, 28071; KEGG R07411; MetaNetX MNXR115959.
- 4 CO2 + coproporphyrinogen III <=> 4 H(+) + uroporphyrinogen III in the generic compartment 1. mnxr105140 (EC 4.1.1.37), encoded by hemE;slr0536. Rhea 19865, 19866; KEGG R03197; MetaNetX MNXR105140.
- 2 (S)-S-adenosyl-L-methionine + coproporphyrinogen III <=> 2 5'-deoxyadenosine + 2 CO2 + protoporphyrinogen IX + 2 L-methionine in the generic compartment 1. mnxr190830 (EC 1.3.98.3, 1.3.99.22), encoded by hemN;sll1876. Rhea 15425, 15426; KEGG R06895; MetaNetX MNXR190830.
- 2 CO2 + protoporphyrinogen IX + 2 H2O <=> 2 H(+) + O2 + coproporphyrinogen III in the generic compartment 1. mnxr96880 (EC 1.3.3.3), encoded by hemF;sll1185. Rhea 18257, 18258; KEGG R03220; MetaNetX MNXR96880.